Histidine metabolism in Anaeromyxobacter dehalogenans 2CP-1
Subsystem of KBase model GCF_000022145.1, a genome-scale metabolic model of Anaeromyxobacter dehalogenans 2CP-1. It holds 15 reactions and 15 genes.
The model file names no subsystems; reactions are grouped by the subsystem or pathway that their identifiers have in BiGG, VMH, KEGG or MetaCyc, so a group may be only a fragment of its pathway.

1. 5-Amino-2-oxopentanoate:2-oxoglutarate aminotransferase (rxn02320_c0), EC 2.6.1.9
   2-Oxoglutarate + L-histidinol-phosphate <=> L-Glutamate + imidazole acetol-phosphate  (cytosol)
   Genes: A2CP1_RS21410

2. 1-(5-phospho-D-ribosyl)-ATP:diphosphate phospho-alpha-D-ribosyl-transferase (rxn00789_c0), EC 2.4.2.17
   ATP + PRPP => PPi + H+ + Phosphoribosyl-ATP  (cytosol)
   Genes: A2CP1_RS01945 or A2CP1_RS13560

3. Phosphoribosyl-ATP pyrophosphohydrolase (rxn02834_c0), EC 3.6.1.31
   H2O + Phosphoribosyl-ATP => PPi + 2 H+ + Phosphoribosyl-AMP  (cytosol)
   Genes: A2CP1_RS03755

4. 1-(5-phospho-D-ribosyl)-AMP 1,6-hydrolase (rxn02835_c0), EC 3.5.4.19
   H2O + Phosphoribosyl-AMP <=> phosphoribosylformiminoaicar-phosphate  (cytosol)
   Genes: A2CP1_RS03755

5. N-(5'-Phospho-D-ribosylformimino)-5-amino-1- (5''-phospho-D-ribosyl)-4-imidazolecarboxamide ketol-isomerase (rxn03175_c0), EC 5.3.1.16
   H+ + phosphoribosylformiminoaicar-phosphate <=> phosphoribulosylformimino-AICAR-phosphate  (cytosol)
   Genes: A2CP1_RS03745

6. Imidazole-glycerol-3-phosphate synthase (rxn03135_c0), EC 2.4.2.-, 4.1.3.-, 4.3.2.10
   L-Glutamine + phosphoribulosylformimino-AICAR-phosphate => L-Glutamate + 2 H+ + D-erythro-imidazol-glycerol-phosphate + AICAR  (cytosol)
   Genes: A2CP1_RS03740 and A2CP1_RS03750

7. D-erythro-1-(Imidazol-4-yl)glycerol 3-phosphate hydro-lyase (rxn02473_c0), EC 4.2.1.19
   D-erythro-imidazol-glycerol-phosphate => H2O + imidazole acetol-phosphate  (cytosol)
   Genes: A2CP1_RS03735

8. L-Histidinol-phosphate phosphohydrolase (rxn02160_c0), EC 3.1.3.15
   H2O + L-histidinol-phosphate => Phosphate + L-Histidinol  (cytosol)
   Genes: A2CP1_RS13445

9. L-Histidinol:NAD+ oxidoreductase (rxn02159_c0), EC 1.1.1.23
   NAD + L-Histidinol <=> NADH + H+ + L-Histidinal  (cytosol)
   Genes: A2CP1_RS03730

10. L-Histidinal:NAD+ oxidoreductase (rxn00863_c0), EC 1.1.1.23
   H2O + NAD + L-Histidinal => NADH + 2 H+ + L-Histidine  (cytosol)
   Genes: A2CP1_RS03730

11. L-histidine ammonia-lyase (urocanate-forming) (rxn00867_c0), EC 4.3.1.3
   L-Histidine => NH3 + Urocanate  (cytosol)
   Genes: A2CP1_RS10630

12. 4,5-Dihydro-4-oxo-5-imidazolepropanoate hydro-lyase (rxn02085_c0), EC 4.2.1.49
   H+ + 4-Imidazolone-5-propanoate <=> H2O + Urocanate  (cytosol)
   Genes: A2CP1_RS12325

13. 4-imidazolone-5-propanoate amidohydrolase (rxn01642_c0), EC 3.5.2.7
   H2O + H+ + 4-Imidazolone-5-propanoate => N-Formimino-L-glutamate  (cytosol)
   Genes: A2CP1_RS12330

14. N-Formimino-L-glutamate iminohydrolase (rxn01640_c0), EC 3.5.3.13
   H2O + N-Formimino-L-glutamate <=> NH3 + N-Formyl-L-glutamate  (cytosol)
   Genes: A2CP1_RS02970

15. Imidazole acetaldehyde:NAD+ oxidoreductase (rxn02853_c0), EC 1.2.1.3
   H2O + NAD + Imidazole acetaldehyde => NADH + 2 H+ + 4-Imidazoleacetate  (cytosol)
   Genes: A2CP1_RS06360

Genes: A2CP1_RS21410, A2CP1_RS10630, A2CP1_RS02970, A2CP1_RS01945, A2CP1_RS13560, A2CP1_RS13445, A2CP1_RS03730, A2CP1_RS03755, A2CP1_RS03745, A2CP1_RS12330, A2CP1_RS03740, A2CP1_RS03750, A2CP1_RS06360, A2CP1_RS12325, A2CP1_RS03735